Pathway: Fatty acid degradation - Burkholderia thailandensis MSMB121
KEGG pathway btd00071
Organism: Burkholderia thailandensis MSMB121 (Prokaryotes > Bacteria > Betaproteobacteria > Burkholderia)
Genes are placed on KEGG's reference pathway by orthology. The organism may not use every step.
Class: Metabolism > Lipid metabolism

beta-Oxidation (module M00087, complete in this genome)
1) Palmitoyl-CoA => trans-Hexadec-2-enoyl-CoA. Palmitoyl-CoA + FAD <=> trans-Hexadec-2-enoyl-CoA + FADH2 (R01279, EC 1.3.8.7). Catalysed by acyl-CoA dehydrogenase: BTI_2433, BTI_2614, BTI_3174, BTI_4957, BTI_4971, BTI_5136.
2) trans-Hexadec-2-enoyl-CoA <=> (S)-3-Hydroxyhexadecanoyl-CoA. (S)-3-Hydroxyhexadecanoyl-CoA <=> trans-Hexadec-2-enoyl-CoA + H2O (R04738, EC 4.2.1.17). Catalysed by enoyl-CoA hydratase: BTI_561; 3-hydroxyacyl-CoA dehydrogenase / enoyl-CoA hydratase / 3-hydroxybutyryl-CoA epimerase: BTI_64.
3) (S)-3-Hydroxyhexadecanoyl-CoA <=> 3-Oxopalmitoyl-CoA. (S)-3-Hydroxyhexadecanoyl-CoA + NAD+ <=> 3-Oxopalmitoyl-CoA + NADH + H+ (R04737, EC 1.1.1.35). Catalysed by 3-hydroxyacyl-CoA dehydrogenase / enoyl-CoA hydratase / 3-hydroxybutyryl-CoA epimerase: BTI_64; 3-hydroxyacyl-CoA dehydrogenase: BTI_1633, BTI_3139, BTI_3314.
4) 3-Oxopalmitoyl-CoA <=> Tetradecanoyl-CoA + Acetyl-CoA. Tetradecanoyl-CoA + Acetyl-CoA <=> CoA + 3-Oxopalmitoyl-CoA (R03991, EC 2.3.1.16). Catalysed by acetyl-CoA acyltransferase: BTI_1635, BTI_3138.
5) Tetradecanoyl-CoA => trans-Tetradec-2-enoyl-CoA. Tetradecanoyl-CoA + FAD <=> trans-Tetradec-2-enoyl-CoA + FADH2 (R03990, EC 1.3.8.7). Catalysed by acyl-CoA dehydrogenase: BTI_2433, BTI_2614, BTI_3174, BTI_4957, BTI_4971, BTI_5136.
6) trans-Tetradec-2-enoyl-CoA <=> (S)-3-Hydroxytetradecanoyl-CoA. (S)-3-Hydroxytetradecanoyl-CoA <=> trans-Tetradec-2-enoyl-CoA + H2O (R04740, EC 4.2.1.17). Catalysed by enoyl-CoA hydratase: BTI_561; 3-hydroxyacyl-CoA dehydrogenase / enoyl-CoA hydratase / 3-hydroxybutyryl-CoA epimerase: BTI_64.
7) (S)-3-Hydroxytetradecanoyl-CoA <=> 3-Oxotetradecanoyl-CoA. (S)-3-Hydroxytetradecanoyl-CoA + NAD+ <=> 3-Oxotetradecanoyl-CoA + NADH (R04739, EC 1.1.1.35). Catalysed by 3-hydroxyacyl-CoA dehydrogenase / enoyl-CoA hydratase / 3-hydroxybutyryl-CoA epimerase: BTI_64; 3-hydroxyacyl-CoA dehydrogenase: BTI_1633, BTI_3139, BTI_3314.
8) 3-Oxotetradecanoyl-CoA <=> Lauroyl-CoA + Acetyl-CoA. Lauroyl-CoA + Acetyl-CoA <=> CoA + 3-Oxotetradecanoyl-CoA (R03858, EC 2.3.1.16). Catalysed by acetyl-CoA acyltransferase: BTI_1635, BTI_3138.
9) Lauroyl-CoA => 2-trans-Dodecenoyl-CoA. Lauroyl-CoA + FAD <=> 2-trans-Dodecenoyl-CoA + FADH2 (R03857, EC 1.3.8.7). Catalysed by acyl-CoA dehydrogenase: BTI_2433, BTI_2614, BTI_3174, BTI_4957, BTI_4971, BTI_5136.
10) 2-trans-Dodecenoyl-CoA <=> (S)-3-Hydroxydodecanoyl-CoA. (S)-3-Hydroxydodecanoyl-CoA <=> 2-trans-Dodecenoyl-CoA + H2O (R04170, EC 4.2.1.17). Catalysed by enoyl-CoA hydratase: BTI_561; 3-hydroxyacyl-CoA dehydrogenase / enoyl-CoA hydratase / 3-hydroxybutyryl-CoA epimerase: BTI_64.
11) (S)-3-Hydroxydodecanoyl-CoA <=> 3-Oxododecanoyl-CoA. (S)-3-Hydroxydodecanoyl-CoA + NAD+ <=> 3-Oxododecanoyl-CoA + NADH + H+ (R04741, EC 1.1.1.35). Catalysed by 3-hydroxyacyl-CoA dehydrogenase / enoyl-CoA hydratase / 3-hydroxybutyryl-CoA epimerase: BTI_64; 3-hydroxyacyl-CoA dehydrogenase: BTI_1633, BTI_3139, BTI_3314.
12) 3-Oxododecanoyl-CoA <=> Decanoyl-CoA + Acetyl-CoA. Decanoyl-CoA + Acetyl-CoA <=> CoA + 3-Oxododecanoyl-CoA (R04742, EC 2.3.1.16). Catalysed by acetyl-CoA acyltransferase: BTI_1635, BTI_3138.
13) Decanoyl-CoA => trans-Dec-2-enoyl-CoA. Decanoyl-CoA + FAD <=> trans-Dec-2-enoyl-CoA + FADH2 (R04754, EC 1.3.8.7). Catalysed by acyl-CoA dehydrogenase: BTI_2433, BTI_2614, BTI_3174, BTI_4957, BTI_4971, BTI_5136.
14) trans-Dec-2-enoyl-CoA <=> (S)-Hydroxydecanoyl-CoA. (S)-Hydroxydecanoyl-CoA <=> trans-Dec-2-enoyl-CoA + H2O (R04744, EC 4.2.1.17). Catalysed by enoyl-CoA hydratase: BTI_561; 3-hydroxyacyl-CoA dehydrogenase / enoyl-CoA hydratase / 3-hydroxybutyryl-CoA epimerase: BTI_64.
15) (S)-Hydroxydecanoyl-CoA <=> 3-Oxodecanoyl-CoA. (S)-Hydroxydecanoyl-CoA + NAD+ <=> 3-Oxodecanoyl-CoA + NADH + H+ (R04743, EC 1.1.1.35). Catalysed by 3-hydroxyacyl-CoA dehydrogenase: BTI_1633, BTI_3139, BTI_3314.
16) 3-Oxodecanoyl-CoA <=> Octanoyl-CoA + Acetyl-CoA. Octanoyl-CoA + Acetyl-CoA <=> CoA + 3-Oxodecanoyl-CoA (R03778, EC 2.3.1.16). Catalysed by acetyl-CoA acyltransferase: BTI_1635, BTI_3138.
17) Octanoyl-CoA => trans-Oct-2-enoyl-CoA. Octanoyl-CoA + FAD <=> trans-Oct-2-enoyl-CoA + FADH2 (R03777, EC 1.3.8.7). Catalysed by acyl-CoA dehydrogenase: BTI_2433, BTI_2614, BTI_3174, BTI_4957, BTI_4971, BTI_5136.
18) trans-Oct-2-enoyl-CoA <=> (S)-3-Hydroxyoctanoyl-CoA. (S)-3-Hydroxyoctanoyl-CoA <=> trans-Oct-2-enoyl-CoA + H2O (R04746, EC 4.2.1.17). Catalysed by enoyl-CoA hydratase: BTI_561; 3-hydroxyacyl-CoA dehydrogenase / enoyl-CoA hydratase / 3-hydroxybutyryl-CoA epimerase: BTI_64.
19) (S)-3-Hydroxyoctanoyl-CoA <=> 3-Oxooctanoyl-CoA. (S)-3-Hydroxyoctanoyl-CoA + NAD+ <=> 3-Oxooctanoyl-CoA + NADH + H+ (R04745, EC 1.1.1.35). Catalysed by 3-hydroxyacyl-CoA dehydrogenase / enoyl-CoA hydratase / 3-hydroxybutyryl-CoA epimerase: BTI_64; 3-hydroxyacyl-CoA dehydrogenase: BTI_1633, BTI_3139, BTI_3314.
20) 3-Oxooctanoyl-CoA <=> Hexanoyl-CoA + Acetyl-CoA. Hexanoyl-CoA + Acetyl-CoA <=> CoA + 3-Oxooctanoyl-CoA (R04747, EC 2.3.1.16). Catalysed by acetyl-CoA acyltransferase: BTI_1635, BTI_3138.
21) Hexanoyl-CoA => trans-Hex-2-enoyl-CoA. Hexanoyl-CoA + FAD <=> trans-Hex-2-enoyl-CoA + FADH2 (R04751, EC 1.3.8.7). Catalysed by acyl-CoA dehydrogenase: BTI_2433, BTI_2614, BTI_3174, BTI_4957, BTI_4971, BTI_5136.
22) trans-Hex-2-enoyl-CoA <=> (S)-Hydroxyhexanoyl-CoA. (S)-Hydroxyhexanoyl-CoA <=> trans-Hex-2-enoyl-CoA + H2O (R04749, EC 4.2.1.17). Catalysed by enoyl-CoA hydratase: BTI_561; 3-hydroxyacyl-CoA dehydrogenase / enoyl-CoA hydratase / 3-hydroxybutyryl-CoA epimerase: BTI_64.
23) (S)-Hydroxyhexanoyl-CoA <=> 3-Oxohexanoyl-CoA. (S)-Hydroxyhexanoyl-CoA + NAD+ <=> 3-Oxohexanoyl-CoA + NADH + H+ (R04748, EC 1.1.1.35). Catalysed by 3-hydroxyacyl-CoA dehydrogenase / enoyl-CoA hydratase / 3-hydroxybutyryl-CoA epimerase: BTI_64; 3-hydroxyacyl-CoA dehydrogenase: BTI_1633, BTI_3139, BTI_3314.
24) 3-Oxohexanoyl-CoA <=> Butanoyl-CoA + Acetyl-CoA. Acetyl-CoA + Butanoyl-CoA <=> CoA + 3-Oxohexanoyl-CoA (R01177, EC 2.3.1.16, 2.3.1.9). Catalysed by acetyl-CoA C-acetyltransferase: BTI_1749, BTI_1755, BTI_3361, BTI_65, BTI_1635; acetyl-CoA acyltransferase: BTI_1635, BTI_3138.
25) Butanoyl-CoA => Crotonoyl-CoA. Butanoyl-CoA + FAD <=> FADH2 + Crotonoyl-CoA (R01175, EC 1.3.8.7). Catalysed by acyl-CoA dehydrogenase: BTI_2433, BTI_2614, BTI_3174, BTI_4957, BTI_4971, BTI_5136.
26) Crotonoyl-CoA <=> (S)-3-Hydroxybutanoyl-CoA. (S)-3-Hydroxybutanoyl-CoA <=> Crotonoyl-CoA + H2O (R03026, EC 4.2.1.17). Catalysed by enoyl-CoA hydratase: BTI_561; 3-hydroxyacyl-CoA dehydrogenase / enoyl-CoA hydratase / 3-hydroxybutyryl-CoA epimerase: BTI_64.
27) (S)-3-Hydroxybutanoyl-CoA <=> Acetoacetyl-CoA. (S)-3-Hydroxybutanoyl-CoA + NAD+ <=> Acetoacetyl-CoA + NADH + H+ (R01975, EC 1.1.1.35). Catalysed by 3-hydroxyacyl-CoA dehydrogenase / enoyl-CoA hydratase / 3-hydroxybutyryl-CoA epimerase: BTI_64; 3-hydroxyacyl-CoA dehydrogenase: BTI_1633, BTI_3139, BTI_3314.
28) Acetoacetyl-CoA <=> Acetyl-CoA. 2 Acetyl-CoA <=> CoA + Acetoacetyl-CoA (R00238, EC 2.3.1.16, 2.3.1.9). Catalysed by acetyl-CoA C-acetyltransferase: BTI_1749, BTI_1755, BTI_3361, BTI_65, BTI_1635; acetyl-CoA acyltransferase: BTI_1635, BTI_3138.

Further reactions
Hexadecanoic acid <=> Palmitoyl-CoA. ATP + Hexadecanoic acid + CoA <=> AMP + Palmitoyl-CoA + Diphosphate (R01280, EC 6.2.1.3). Catalysed by long-chain-fatty-acid---CoA ligase: BTI_2281, BTI_2957, BTI_4950, BTI_569.
(S)-3-Hydroxybutanoyl-CoA <=> (R)-3-Hydroxybutanoyl-CoA (R03276, EC 5.1.2.3). Catalysed by 3-hydroxyacyl-CoA dehydrogenase / enoyl-CoA hydratase / 3-hydroxybutyryl-CoA epimerase: BTI_64.
Glutaryl-CoA => Crotonoyl-CoA. Glutaryl-CoA + FAD <=> FADH2 + Crotonoyl-CoA + CO2 (R02487, EC 1.3.8.6). Catalysed by glutaryl-CoA dehydrogenase: BTI_857.
Primary alcohol <=> Aldehyde. Primary alcohol + NAD+ <=> Aldehyde + NADH + H+ (R00623, EC 1.1.1.1). Catalysed by S-(hydroxymethyl)glutathione dehydrogenase / alcohol dehydrogenase: BTI_3001; alcohol dehydrogenase, propanol-preferring: BTI_5049, BTI_5072.
Aldehyde <=> Fatty acid. Aldehyde + NAD+ + H2O <=> Fatty acid + NADH + H+ (R00631, EC 1.2.1.3). Catalysed by aldehyde dehydrogenase (NAD+): BTI_1765, BTI_2813.
Fatty acid => omega-Hydroxy fatty acid. Fatty acid + Oxygen + 2 Reduced rubredoxin + 2 H+ <=> omega-Hydroxy fatty acid + 2 Oxidized rubredoxin + H2O (R01347, EC 1.14.15.3). Catalysed by alkane 1-monooxygenase: BTI_1284.
Oxidized rubredoxin => Reduced rubredoxin. 2 Reduced rubredoxin + NAD+ + H+ <=> 2 Oxidized rubredoxin + NADH (R02000, EC 1.18.1.3). Catalysed by 3-phenylpropionate/trans-cinnamate dioxygenase ferredoxin reductase component: BTI_5725.
Reduced rubredoxin + Alkane => Primary alcohol + Oxidized rubredoxin. Alkane + 2 Reduced rubredoxin + Oxygen + 2 H+ <=> 2 Oxidized rubredoxin + Primary alcohol + H2O (R02281, EC 1.14.15.3). Catalysed by alkane 1-monooxygenase: BTI_1284.

Modules complete in this genome
beta-Oxidation, acyl-CoA synthesis (M00086)
beta-Oxidation (M00087)
